Steroid hormone biosynthesis in an organism or community that the file does not name
Subsystem of Model Exported from COBRA Toolbox (ashi198/GSMM_internship), a genome-scale metabolic model of an organism or community that the file does not name. It holds 10 reactions and 4 genes.

1. testosterone:NAD+ 17-oxidoreductase (R01836)
   NAD+ + Testosterone <-> NADH + H+ + Androstenedione  (unknownCompartment1)
   Genes: WP_029223568.1 or WP_017109528.1 or WP_102300145.1 or WP_102294884.1
   Note: Included by getKEGGModelForOrganism (using HMMs)

2. testosterone:NADP+ 17-oxidoreductase (R01838)
   NADP+ + Testosterone <-> NADPH + H+ + Androstenedione  (unknownCompartment1)
   Genes: WP_029223568.1 or WP_017109528.1 or WP_102300145.1 or WP_102294884.1
   Note: Included by getKEGGModelForOrganism (using HMMs)

3. Estradiol-17beta:NAD+ 17-oxidoreductase (R02352)
   NAD+ + Estradiol-17beta <-> NADH + H+ + Estrone  (unknownCompartment1)
   Genes: WP_029223568.1 or WP_017109528.1 or WP_102300145.1 or WP_102294884.1
   Note: Included by getKEGGModelForOrganism (using HMMs)

4. Estradiol-17beta:NADP+ 17-oxidoreductase (R02353)
   NADP+ + Estradiol-17beta <-> NADPH + H+ + Estrone  (unknownCompartment1)
   Genes: WP_029223568.1 or WP_017109528.1 or WP_102300145.1 or WP_102294884.1
   Note: Included by getKEGGModelForOrganism (using HMMs)

5. Androst-5-ene-3beta,17beta-diol:NAD+ oxidoreductase (R03406)
   NADH + H+ + Dehydroepiandrosterone -> NAD+ + Androstenediol  (unknownCompartment1)
   Genes: WP_029223568.1 or WP_017109528.1 or WP_102300145.1 or WP_102294884.1
   Note: Included by getKEGGModelForOrganism (using HMMs)

6. Androst-5-ene-3beta,17beta-diol:NADP+ oxidoreductase (R03407)
   NADPH + H+ + Dehydroepiandrosterone -> NADP+ + Androstenediol  (unknownCompartment1)
   Genes: WP_029223568.1 or WP_017109528.1 or WP_102300145.1 or WP_102294884.1
   Note: Included by getKEGGModelForOrganism (using HMMs)

7. Cortolone:NAD+ oxidoreductase (R04831)
   NADH + H+ + Tetrahydrocortisone -> NAD+ + Cortolone  (unknownCompartment1)
   Genes: WP_029223568.1 or WP_017109528.1 or WP_102300145.1 or WP_102294884.1
   Note: Included by getKEGGModelForOrganism (using HMMs)

8. Cortol:NAD+ oxidoreductase (R04834)
   NADH + H+ + Urocortisol -> NAD+ + Cortol  (unknownCompartment1)
   Genes: WP_029223568.1 or WP_017109528.1 or WP_102300145.1 or WP_102294884.1
   Note: Included by getKEGGModelForOrganism (using HMMs)

9. 3alpha,20alpha,21-Trihydroxy-5beta-pregnane-11-one:NAD+ oxidoreductase (R04844)
   NADH + H+ + 3alpha,21-Dihydroxy-5beta-pregnane-11,20-dione -> NAD+ + 3alpha,20alpha,21-Trihydroxy-5beta-pregnan-11-one  (unknownCompartment1)
   Genes: WP_029223568.1 or WP_017109528.1 or WP_102300145.1 or WP_102294884.1
   Note: Included by getKEGGModelForOrganism (using HMMs)

10. Pregnanediol:NAD+ oxidoreductase (R04847)
   NAD+ + Pregnanediol <-> NADH + H+ + Pregnanolone  (unknownCompartment1)
   Genes: WP_029223568.1 or WP_017109528.1 or WP_102300145.1 or WP_102294884.1
   Note: Included by getKEGGModelForOrganism (using HMMs)

Genes: WP_029223568.1, WP_017109528.1, WP_102300145.1, WP_102294884.1